Fatty acid synthesis in Escherichia coli FRIK1997 (part 2 of 2)
Subsystem of AGORA2 Escherichia coli FRIK1997, a genome-scale metabolic model of Escherichia coli FRIK1997, version 2.01. It holds 132 reactions and 13 genes.

64. 4-methyl-trans-hex-2-enoyl-ACPNAD+ oxidoreductase (A-specific) (EAR4M6x), EC 1.3.1.9
   4-methyl-trans-hex-2-enoyl-ACP + proton + Nicotinamide adenine dinucleotide - reduced → 4-methyl-hexanoyl-ACP + Nicotinamide adenine dinucleotide  (cytosol)
   Genes: BC48_RS10855
   MetaNetX MNXR27707

65. 4-methyl-hexanoyl-ACPmalonyl-[acyl-carrier-protein] C-acyltransferase (decarboxylating) (3OAS4M6), EC 2.3.1.41
   4-methyl-hexanoyl-ACP + proton + Malonyl-[acyl-carrier protein] → 6-methyl-3-oxo-octanoyl-ACP + acyl carrier protein + Carbon dioxide  (cytosol)
   Genes: BC48_RS08390 and (BC48_RS08410 or BC48_RS07420)
   MetaNetX MNXR47555

66. 6-methyl-3-oxo-octanoyl-ACPNADP+ oxidoreductase (3OAR6M8), EC 1.1.1.100
   6-methyl-3-oxo-octanoyl-ACP + proton + Nicotinamide adenine dinucleotide phosphate - reduced ⇌ 6-methyl-3-hydroxy-octanoyl-ACP + Nicotinamide adenine dinucleotide phosphate  (cytosol)
   Genes: BC48_RS07400 or BC48_RS08400
   MetaNetX MNXR27638

67. 6-methyl-3-hydroxy-octanoyl-ACP hydro-lyase (3HAD6M8), EC 4.2.1.59
   6-methyl-3-hydroxy-octanoyl-ACP → 6-methyl-trans-oct-2-enoyl-ACP + Water  (cytosol)
   MetaNetX MNXR27639

68. 6-methyl-trans-oct-2-enoyl-ACPNAD+ oxidoreductase (A-specific) (EAR6M8x), EC 1.3.1.9
   6-methyl-trans-oct-2-enoyl-ACP + proton + Nicotinamide adenine dinucleotide - reduced → 6-methyl-octanoyl-ACP + Nicotinamide adenine dinucleotide  (cytosol)
   Genes: BC48_RS10855
   MetaNetX MNXR27708

69. 6-methyl-octanoyl-ACPmalonyl-[acyl-carrier-protein] C-acyltransferase (decarboxylating) (3OAS6M8), EC 2.3.1.41
   6-methyl-octanoyl-ACP + proton + Malonyl-[acyl-carrier protein] → 8-methyl-3-oxo-decanoyl-ACP + acyl carrier protein + Carbon dioxide  (cytosol)
   Genes: BC48_RS08390 and (BC48_RS08410 or BC48_RS07420)
   MetaNetX MNXR47556

70. 8-methyl-3-oxo-decanoyl-ACPNADP+ oxidoreductase (3OAR8M10), EC 1.1.1.100
   8-methyl-3-oxo-decanoyl-ACP + proton + Nicotinamide adenine dinucleotide phosphate - reduced ⇌ 8-methyl-3-hydroxy-decanoyl-ACP + Nicotinamide adenine dinucleotide phosphate  (cytosol)
   Genes: BC48_RS07400 or BC48_RS08400
   MetaNetX MNXR27642

71. 8-methyl-3-hydroxy-decanoyl-ACP hydro-lyase (3HAD8M10), EC 4.2.1.59
   8-methyl-3-hydroxy-decanoyl-ACP → 8-methyl-trans-dec-2-enoyl-ACP + Water  (cytosol)
   MetaNetX MNXR27643

72. 8-methyl-trans-dec-2-enoyl-ACPNAD+ oxidoreductase (A-specific) (EAR8M10x), EC 1.3.1.9
   8-methyl-trans-dec-2-enoyl-ACP + proton + Nicotinamide adenine dinucleotide - reduced → 8-methyl-decanoyl-ACP + Nicotinamide adenine dinucleotide  (cytosol)
   Genes: BC48_RS10855
   MetaNetX MNXR27709

73. 8-methyl-decanoyl-ACPmalonyl-[acyl-carrier-protein] C-acyltransferase (decarboxylating) (3OAS8M10), EC 2.3.1.41
   8-methyl-decanoyl-ACP + proton + Malonyl-[acyl-carrier protein] → 10-methyl-3-oxo-dodecanoyl-ACP + acyl carrier protein + Carbon dioxide  (cytosol)
   Genes: BC48_RS08390 and (BC48_RS07420 or BC48_RS08410)
   MetaNetX MNXR47557

74. 10-methyl-3-oxo-dodecanoyl-ACPNADP+ oxidoreductase (3OAR10M12), EC 1.1.1.100
   10-methyl-3-oxo-dodecanoyl-ACP + proton + Nicotinamide adenine dinucleotide phosphate - reduced ⇌ 10-methyl-3-hydroxy-dodecanoyl-ACP + Nicotinamide adenine dinucleotide phosphate  (cytosol)
   Genes: BC48_RS07400 or BC48_RS08400
   MetaNetX MNXR27646

75. 10-methyl-3-hydroxy-dodecanoyl-ACP hydro-lyase (3HAD10M12), EC 4.2.1.59
   10-methyl-3-hydroxy-dodecanoyl-ACP → 10-methyl-trans-dodec-2-enoyl-ACP + Water  (cytosol)
   MetaNetX MNXR27647

76. 10-methyl-trans-dodec-2-enoyl-ACPNAD+ oxidoreductase (A-specific) (EAR10M12x), EC 1.3.1.9
   10-methyl-trans-dodec-2-enoyl-ACP + proton + Nicotinamide adenine dinucleotide - reduced → 10-methyl-dodecanoyl-ACP + Nicotinamide adenine dinucleotide  (cytosol)
   Genes: BC48_RS10855
   MetaNetX MNXR27710

77. 4-methyl-pentanoyl-ACPmalonyl-[acyl-carrier-protein] C-acyltransferase (decarboxylating) (3OAS4M5), EC 2.3.1.41
   4-methyl-pentanoyl-ACP + proton + Malonyl-[acyl-carrier protein] → 6-methyl-3-oxo-heptanoyl-ACP + acyl carrier protein + Carbon dioxide  (cytosol)
   Genes: BC48_RS08390 and (BC48_RS08410 or BC48_RS07420)
   MetaNetX MNXR47569

78. 6-methyl-3-oxo-heptanoyl-ACPNADP+ oxidoreductase (3OAR6M7), EC 1.1.1.100
   6-methyl-3-oxo-heptanoyl-ACP + proton + Nicotinamide adenine dinucleotide phosphate - reduced ⇌ 6-methyl-3-hydroxy-heptanoyl-ACP + Nicotinamide adenine dinucleotide phosphate  (cytosol)
   Genes: BC48_RS08400 or BC48_RS07400
   MetaNetX MNXR27688

79. 3-oxoacyl-[acyl-carrier-protein] synthase (n-C6:0) (3OAS60), EC 2.3.1.41
   Butyryl-ACP (n-C4:0ACP) + proton + Malonyl-[acyl-carrier protein] → 3-Oxohexanoyl-[acyl-carrier protein] + acyl carrier protein + Carbon dioxide  (cytosol)
   Genes: (BC48_RS08390 and (BC48_RS08410 or BC48_RS07420)) or BC48_RS17675
   MetaNetX MNXR81385

80. 3-oxoacyl-[acyl-carrier-protein] reductase (n-C6:0) (3OAR60), EC 1.1.1.100
   3-Oxohexanoyl-[acyl-carrier protein] + proton + Nicotinamide adenine dinucleotide phosphate - reduced ⇌ (R)-3-Hydroxyhexanoyl-[acyl-carrier protein] + Nicotinamide adenine dinucleotide phosphate  (cytosol)
   Genes: BC48_RS07400 or BC48_RS08400
   MetaNetX MNXR68190

81. 3-hydroxyacyl-[acyl-carrier-protein] dehydratase (n-C6:0) (3HAD60), EC 4.2.1.59
   (R)-3-Hydroxyhexanoyl-[acyl-carrier protein] → Water + trans-Hex-2-enoyl-[acyl-carrier protein]  (cytosol)
   MetaNetX MNXR68177

82. enoyl-[acyl-carrier-protein] reductase (NADH) (n-C6:0) (EAR60x), EC 1.3.1.9
   proton + Nicotinamide adenine dinucleotide - reduced + trans-Hex-2-enoyl-[acyl-carrier protein] → Hexanoyl-ACP (n-C6:0ACP) + Nicotinamide adenine dinucleotide  (cytosol)
   Genes: BC48_RS10855
   MetaNetX MNXR68780

83. 3-oxoacyl-[acyl-carrier-protein] synthase (n-C8:0) (3OAS80), EC 2.3.1.41
   proton + Hexanoyl-ACP (n-C6:0ACP) + Malonyl-[acyl-carrier protein] → 3-Oxooctanoyl-[acyl-carrier protein] + acyl carrier protein + Carbon dioxide  (cytosol)
   Genes: ((BC48_RS07420 or BC48_RS08410) and BC48_RS08390) or BC48_RS17675
   MetaNetX MNXR81386

84. 3-oxoacyl-[acyl-carrier-protein] reductase (n-C8:0) (3OAR80), EC 1.1.1.100
   3-Oxooctanoyl-[acyl-carrier protein] + proton + Nicotinamide adenine dinucleotide phosphate - reduced ⇌ (R)-3-Hydroxyoctanoyl-[acyl-carrier protein] + Nicotinamide adenine dinucleotide phosphate  (cytosol)
   Genes: BC48_RS07400 or BC48_RS08400
   MetaNetX MNXR68191

85. 3-hydroxyacyl-[acyl-carrier-protein] dehydratase (n-C8:0) (3HAD80), EC 4.2.1.59
   (R)-3-Hydroxyoctanoyl-[acyl-carrier protein] → Water + trans-Oct-2-enoyl-[acyl-carrier protein]  (cytosol)
   MetaNetX MNXR68178

86. enoyl-[acyl-carrier-protein] reductase (NADH) (n-C8:0) (EAR80x), EC 1.3.1.9
   proton + Nicotinamide adenine dinucleotide - reduced + trans-Oct-2-enoyl-[acyl-carrier protein] → Nicotinamide adenine dinucleotide + Octanoyl-ACP (n-C8:0ACP)  (cytosol)
   Genes: BC48_RS10855
   MetaNetX MNXR68782

87. 6-methyl-heptanoyl-ACPmalonyl-[acyl-carrier-protein] C-acyltransferase (decarboxylating) (3OAS6M7), EC 2.3.1.41
   6-methyl-heptanoyl-ACP + proton + Malonyl-[acyl-carrier protein] → 8-methyl-3-oxo-nonanoyl-ACP + acyl carrier protein + Carbon dioxide  (cytosol)
   Genes: BC48_RS08390 and (BC48_RS07420 or BC48_RS08410)
   MetaNetX MNXR47570

88. 8-methyl-3-oxo-nonanoyl-ACPNADP+ oxidoreductase (3OAR8M9), EC 1.1.1.100
   8-methyl-3-oxo-nonanoyl-ACP + proton + Nicotinamide adenine dinucleotide phosphate - reduced ⇌ 8-methyl-3-hydroxy-nonanoyl-ACP + Nicotinamide adenine dinucleotide phosphate  (cytosol)
   Genes: BC48_RS07400 or BC48_RS08400
   MetaNetX MNXR27692

89. 8-methyl-nonanoyl-ACPmalonyl-[acyl-carrier-protein] C-acyltransferase (decarboxylating) (3OAS8M9), EC 2.3.1.41
   8-methyl-nonanoyl-ACP + proton + Malonyl-[acyl-carrier protein] → 10-methyl-3-oxo-undecanoyl-ACP + acyl carrier protein + Carbon dioxide  (cytosol)
   Genes: (BC48_RS08410 or BC48_RS07420) and BC48_RS08390
   MetaNetX MNXR47571

90. 10-methyl-3-oxo-undecanoyl-ACPNADP+ oxidoreductase (3OAR10M11), EC 1.1.1.100
   10-methyl-3-oxo-undecanoyl-ACP + proton + Nicotinamide adenine dinucleotide phosphate - reduced ⇌ 10-methyl-3-hydroxy-undecanoyl-ACP + Nicotinamide adenine dinucleotide phosphate  (cytosol)
   Genes: BC48_RS08400 or BC48_RS07400
   MetaNetX MNXR27696

91. beta-ketoacyl-ACP synthase (KAS14), EC 2.3.1.41
   Acetyl-ACP + proton + Malonyl-[acyl-carrier protein] → acyl carrier protein + Acetoacetyl-ACP + Carbon dioxide  (cytosol)
   Genes: ((BC48_RS08410 or BC48_RS07420) and BC48_RS08390) or BC48_RS17675
   MetaNetX MNXR83172

92. 3-oxoacyl-[acyl-carrier-protein] reductase (n-C4:0) (3OAR40), EC 1.1.1.100
   Acetoacetyl-ACP + proton + Nicotinamide adenine dinucleotide phosphate - reduced ⇌ (3R)-3-Hydroxyacyl-[acyl-carrier protein] + Nicotinamide adenine dinucleotide phosphate  (cytosol)
   Genes: BC48_RS07400 or BC48_RS08400
   MetaNetX MNXR74285

93. 3-hydroxyacyl-[acyl-carrier-protein] dehydratase (n-C4:0) (3HAD40), EC 4.2.1.59
   (3R)-3-Hydroxyacyl-[acyl-carrier protein] → But-2-enoyl-[acyl-carrier protein] + Water  (cytosol)
   MetaNetX MNXR71008

94. enoyl-[acyl-carrier-protein] reductase (NADH) (n-C4:0) (EAR40x), EC 1.3.1.9
   But-2-enoyl-[acyl-carrier protein] + proton + Nicotinamide adenine dinucleotide - reduced → Butyryl-ACP (n-C4:0ACP) + Nicotinamide adenine dinucleotide  (cytosol)
   Genes: BC48_RS10855

95. 12-methyl-trans-tridec-2-enoyl-ACPNAD+ oxidoreductase (A-specific) (EAR12M13x), EC 1.3.1.9
   12-methyl-trans-tridec-2-enoyl-ACP + proton + Nicotinamide adenine dinucleotide - reduced → 12-methyl-tridecanoyl-ACP + Nicotinamide adenine dinucleotide  (cytosol)
   Genes: BC48_RS10855
   MetaNetX MNXR27723

96. 14-methyl-trans-pentadec-2-enoyl-ACPNAD+ oxidoreductase (A-specific) (EAR14M15x), EC 1.3.1.9
   14-methyl-trans-pentadec-2-enoyl-ACP + proton + Nicotinamide adenine dinucleotide - reduced → 14-methyl-pentadecanoyl-ACP + Nicotinamide adenine dinucleotide  (cytosol)
   Genes: BC48_RS10855
   MetaNetX MNXR27724

97. 4-methyl-trans-pent-2-enoyl-ACPNAD+ oxidoreductase (A-specific) (EAR4M5x), EC 1.3.1.9
   4-methyl-trans-pent-2-enoyl-ACP + proton + Nicotinamide adenine dinucleotide - reduced → 4-methyl-pentanoyl-ACP + Nicotinamide adenine dinucleotide  (cytosol)
   Genes: BC48_RS10855
   MetaNetX MNXR27719

98. 6-methyl-trans-hept-2-enoyl-ACPNAD+ oxidoreductase (A-specific) (EAR6M7x), EC 1.3.1.9
   6-methyl-trans-hept-2-enoyl-ACP + proton + Nicotinamide adenine dinucleotide - reduced → 6-methyl-heptanoyl-ACP + Nicotinamide adenine dinucleotide  (cytosol)
   Genes: BC48_RS10855
   MetaNetX MNXR27720

99. 8-methyl-trans-non-2-enoyl-ACPNAD+ oxidoreductase (A-specific) (EAR8M9x), EC 1.3.1.9
   8-methyl-trans-non-2-enoyl-ACP + proton + Nicotinamide adenine dinucleotide - reduced → 8-methyl-nonanoyl-ACP + Nicotinamide adenine dinucleotide  (cytosol)
   Genes: BC48_RS10855
   MetaNetX MNXR27721

100. 3-hydroxyacyl-CoA dehydratase (3-hydroxyisobutyryl-CoA) (ECOAH12), EC 4.2.1.17
   2-Methylprop-2-enoyl-CoA + Water → (S)-3-Hydroxyisobutyryl-CoA  (cytosol)
   Genes: BC48_RS26055 or BC48_RS17760
   MetaNetX MNXR32870

101. 2-Methylprop-2-enoyl-CoA (2-Methylbut-2-enoyl-CoA) (ECOAH9), EC 4.2.1.17
   2-methylcrotonoyl-CoA(4-) + Water ⇌ (2S,3S)-3-hydroxy-2-methylbutanoyl-CoA(4-)  (cytosol)
   Genes: BC48_RS17760 or BC48_RS26055
   MetaNetX MNXR1873

102. 3-hydroxyacyl-CoA dehydrogenase (2-Methylacetoacetyl-CoA) (HACD9), EC 1.1.1.35
   (2S,3S)-3-hydroxy-2-methylbutanoyl-CoA(4-) + Nicotinamide adenine dinucleotide ⇌ 2-methylacetoacetyl-CoA(4-) + proton + Nicotinamide adenine dinucleotide - reduced  (cytosol)
   Genes: ((BC48_RS26055 or BC48_RS17760) and unknown gene) or (BC48_RS26055 or BC48_RS17760)
   MetaNetX MNXR2909

103. Fatty-Acid- Coenzyme A Ligase (Tetradecanoate) (FACOAL140i), EC 6.2.1.3
   ATP + Coenzyme A + tetradecanoate (n-C14:0) → AMP + Diphosphate + Tetradecanoyl-CoA (n-C14:0CoA)  (cytosol)
   Genes: WP_000954308.1 or BC48_RS13600

104. C160 Fatty Acid Activation (FACOAL160i), EC 6.2.1.3
   ATP + Coenzyme A + Hexadecanoate (n-C16:0) → AMP + Palmitoyl-CoA (n-C16:0CoA) + Diphosphate  (cytosol)
   Genes: BC48_RS13600 or WP_000954308.1

105. Fatty-Acid- Coenzyme A Ligase (Hexadecenoate) (FACOAL161)
   ATP + Coenzyme A + Hexadecenoate (n-C16:1) ⇌ AMP + Hexadecenoyl-CoA (n-C16:1CoA) + Diphosphate  (cytosol)
   Genes: BC48_RS13600 or WP_000954308.1
   MetaNetX MNXR99156

106. C180 Fatty Acid Activation (FACOAL180i), EC 6.2.1.3
   ATP + Coenzyme A + octadecanoate (n-C18:0) → AMP + Diphosphate + Stearoyl-CoA (n-C18:0CoA)  (cytosol)
   Genes: BC48_RS13600 or WP_000954308.1

107. C181 Fatty Acid Activation (FACOAL181i), EC 6.2.1.3
   ATP + Coenzyme A + octadecenoate (n-C18:1) → AMP + Octadecenoyl-CoA (n-C18:1CoA) + Diphosphate  (cytosol)
   Genes: WP_000954308.1 or BC48_RS13600

108. fatty-acid--CoA ligase (ANTEISO15) (FACOALAI15), EC 6.2.1.3
   ATP + Coenzyme A + Fatty acid (Anteiso-C15:0) ⇌ fa4coa,Anteiso-C15:0 CoA Anteisopentadecanoyl-CoA + AMP + Diphosphate  (cytosol)
   Genes: BC48_RS13600 or WP_000954308.1
   MetaNetX MNXR27602

109. fatty-acid--CoA ligase (ANTEISO17) (FACOALAI17), EC 6.2.1.3
   ATP + Coenzyme A + Fatty acid (Anteiso-C17:0) ⇌ fa12coa,Anteiso-C17:0 CoA Anteisoheptadecanoyl-CoA + AMP + Diphosphate  (cytosol)
   Genes: BC48_RS13600 or WP_000954308.1
   MetaNetX MNXR27605

110. fatty-acid--CoA ligase (ISO14) (FACOALI14), EC 6.2.1.3
   ATP + Coenzyme A + Fatty acid (Iso-C14:0) ⇌ AMP + fa1coa,Iso-C14:0 CoA Isotetradecanoyl-CoA + Diphosphate  (cytosol)
   Genes: BC48_RS13600 or WP_000954308.1
   MetaNetX MNXR27601

111. fatty-acid--CoA ligase (ISO15) (FACOALI15), EC 6.2.1.3
   ATP + Coenzyme A + Fatty acid (Iso-C15:0) ⇌ AMP + fa3coa,Iso-C15:0 CoA Isopentadecanoyl-CoA + Diphosphate  (cytosol)
   Genes: WP_000954308.1 or BC48_RS13600
   MetaNetX MNXR27603

112. fatty-acid--CoA ligase (ISO16) (FACOALI16), EC 6.2.1.3
   ATP + Coenzyme A + Fatty acid (iso-C16:0) ⇌ AMP + fa6coa,Iso-C16:0 CoA Isohexadecanoyl-CoA + Diphosphate  (cytosol)
   Genes: BC48_RS13600 or WP_000954308.1
   MetaNetX MNXR27604

113. fatty-acid--CoA ligase (ISO17) (FACOALI17), EC 6.2.1.3
   ATP + Coenzyme A + Fatty acid (Iso-C17:0) ⇌ AMP + fa11coa, Iso-C17:0 CoA Isoheptadecanoyl-CoA + Diphosphate  (cytosol)
   Genes: BC48_RS13600 or WP_000954308.1
   MetaNetX MNXR27606

114. 3-hydroxyacyl-CoA dehydrogenase (acetoacetyl-CoA) (HACD1), EC 1.1.1.35
   Acetoacetyl-CoA + proton + Nicotinamide adenine dinucleotide - reduced ⇌ (S)-3-hydroxybutanoyl-CoA(4-) + Nicotinamide adenine dinucleotide  (cytosol)
   Genes: ((BC48_RS26055 or BC48_RS17760) and unknown gene) or (BC48_RS26055 or BC48_RS17760)
   MetaNetX MNXR2899

115. 3-hydroxyacyl-CoA dehydratase (3-hydroxybutanoyl-CoA) (ECOAH1), EC 4.2.1.17
   (S)-3-hydroxybutanoyl-CoA(4-) ⇌ crotonoyl-CoA(4-) + Water  (cytosol)
   Genes: BC48_RS17760 or BC48_RS26055
   MetaNetX MNXR1863

116. 3-hydroxyacyl-CoA dehydrogenase (3-oxohexanoyl-CoA) (HACD2), EC 1.1.1.35
   3-Oxohexanoyl-CoA + proton + Nicotinamide adenine dinucleotide - reduced ⇌ (S)-3-Hydroxyhexanoyl-CoA + Nicotinamide adenine dinucleotide  (cytosol)
   Genes: (unknown gene and (BC48_RS17760 or BC48_RS26055)) or (BC48_RS17760 or BC48_RS26055)
   MetaNetX MNXR2901

117. 3-hydroxyacyl-CoA dehydrogenase (3-oxooctanoyl-CoA) (HACD3), EC 1.1.1.35
   3-Oxooctanoyl-CoA + proton + Nicotinamide adenine dinucleotide - reduced ⇌ (S)-3-Hydroxyoctanoyl-CoA + Nicotinamide adenine dinucleotide  (cytosol)
   Genes: ((BC48_RS26055 or BC48_RS17760) and unknown gene) or (BC48_RS17760 or BC48_RS26055)
   MetaNetX MNXR2902

118. 3-hydroxyacyl-CoA dehydratase (3-hydroxyoctanoyl-CoA) (ECOAH3), EC 4.2.1.17
   (S)-3-Hydroxyoctanoyl-CoA ⇌ Water + trans-Oct-2-enoyl-CoA  (cytosol)
   Genes: BC48_RS26055 or BC48_RS17760
   MetaNetX MNXR1867

119. 3-hydroxyacyl-CoA dehydrogenase (3-oxodecanoyl-CoA) (HACD4), EC 1.1.1.35
   3-Oxodecanoyl-CoA + proton + Nicotinamide adenine dinucleotide - reduced ⇌ (S)-3-Hydroxydecanoyl-CoA + Nicotinamide adenine dinucleotide  (cytosol)
   Genes: (unknown gene and (BC48_RS26055 or BC48_RS17760)) or (BC48_RS17760 or BC48_RS26055)
   MetaNetX MNXR2903

120. 3-hydroxyacyl-CoA dehydratase (3-hydroxydecanoyl-CoA) (ECOAH4), EC 4.2.1.17
   (S)-3-Hydroxydecanoyl-CoA ⇌ trans-Dec-2-enoyl-CoA + Water  (cytosol)
   Genes: BC48_RS26055 or BC48_RS17760
   MetaNetX MNXR1868

121. 3-hydroxyacyl-CoA dehydrogenase (3-oxododecanoyl-CoA) (HACD5), EC 1.1.1.35
   3-Oxododecanoyl-CoA + proton + Nicotinamide adenine dinucleotide - reduced ⇌ (S)-3-Hydroxydodecanoyl-CoA + Nicotinamide adenine dinucleotide  (cytosol)
   Genes: (unknown gene and (BC48_RS17760 or BC48_RS26055)) or (BC48_RS26055 or BC48_RS17760)
   MetaNetX MNXR2904

122. 3-hydroxyacyl-CoA dehydratase (3-hydroxydodecanoyl-CoA) (ECOAH5), EC 4.2.1.17
   (S)-3-Hydroxydodecanoyl-CoA ⇌ trans-Dodec-2-enoyl-CoA + Water  (cytosol)
   Genes: BC48_RS26055 or BC48_RS17760
   MetaNetX MNXR1869

123. 3-hydroxyacyl-CoA dehydrogenase (3-oxotetradecanoyl-CoA) (HACD6), EC 1.1.1.35
   3-Oxotetradecanoyl-CoA + proton + Nicotinamide adenine dinucleotide - reduced ⇌ (S)-3-Hydroxytetradecanoyl-CoA + Nicotinamide adenine dinucleotide  (cytosol)
   Genes: (unknown gene and (BC48_RS26055 or BC48_RS17760)) or (BC48_RS26055 or BC48_RS17760)
   MetaNetX MNXR2905

124. 3-hydroxyacyl-CoA dehydratase (3-hydroxytetradecanoyl-CoA) (ECOAH6), EC 4.2.1.17
   (S)-3-Hydroxytetradecanoyl-CoA ⇌ Water + trans-Tetradec-2-enoyl-CoA  (cytosol)
   Genes: BC48_RS26055 or BC48_RS17760
   MetaNetX MNXR1870

125. 3-hydroxyacyl-CoA dehydrogenase (3-oxohexadecanoyl-CoA) (HACD7), EC 1.1.1.35
   3-oxopalmitoyl-CoA(4-) + proton + Nicotinamide adenine dinucleotide - reduced ⇌ (S)-3-Hydroxyhexadecanoyl-CoA + Nicotinamide adenine dinucleotide  (cytosol)
   Genes: (unknown gene and (BC48_RS26055 or BC48_RS17760)) or (BC48_RS17760 or BC48_RS26055)
   MetaNetX MNXR2906

126. 3-hydroxyacyl-CoA dehydratase (3-hydroxyhexadecanoyl-CoA) (ECOAH7), EC 4.2.1.17
   (S)-3-Hydroxyhexadecanoyl-CoA ⇌ Water + trans-Hexadec-2-enoyl-CoA  (cytosol)
   Genes: BC48_RS26055 or BC48_RS17760
   MetaNetX MNXR1871

127. 3-hydroxyadipyl-CoA dehydrogenase (NADH) (HADPCOADH3), EC 1.1.1.35
   (3S)-3-Hydroxyadipyl-CoA + Nicotinamide adenine dinucleotide → proton + Nicotinamide adenine dinucleotide - reduced + 3-Oxoadipyl-CoA  (cytosol)
   Genes: ((BC48_RS26055 or BC48_RS17760) and unknown gene) or (BC48_RS17760 or BC48_RS26055)
   MetaNetX MNXR60328

128. Palmitoyl Coenzyme A Hydrolase (RE0578C)
   docosanoylcoa + Water ⇌ Coenzyme A + Behenic acid + proton  (cytosol)
   Genes: BC48_RS16840 or BC48_RS02850
   MetaNetX MNXR103463

129. Palmitoyl Coenzyme A Hydrolase (RE0579C), EC 3.1.2.2
   Water + tetracosanoyl-CoA (n-C24:0CoA) ⇌ Coenzyme A + proton + lignocerate  (cytosol)
   Genes: BC48_RS16840 or BC48_RS02850

130. RE3237 (RE3237C)
   Water + nervonyl coenzyme A ⇌ Coenzyme A + proton + nervonate  (cytosol)
   Genes: BC48_RS16840 or BC48_RS02850
   MetaNetX MNXR103843

131. RE3238 (RE3238C)
   11-cis-eicosenoyl-CoA + Water ⇌ Eicosenoic acid + Coenzyme A + proton  (cytosol)
   Genes: BC48_RS16840 or BC48_RS02850
   MetaNetX MNXR103844

132. RE3239 (RE3239C)
   cis-13-docosenoyl-CoA + Water ⇌ Coenzyme A + docosenoic acid (C22:1) + proton  (cytosol)
   Genes: BC48_RS16840 or BC48_RS02850
   MetaNetX MNXR103845